Organism: Mus musculus
Category: Metabolic
Propagated by homology from PW039353

## Summary
A triglyceride (TG, triacylglycerol, TAG, or triacylglyceride) is an ester derived from glycerol and three fatty acids. Triglycerides are the main constituents of body fat in humans and other animals, as well as vegetable fat. They are also present in the blood to enable the bidirectional transference of adipose fat and blood glucose from the liver, and are a major component of human skin oils. (Wikipedia) De novo biosynthesis of triglycerides is also known as the phosphatidic acid pathway, and it is mainly associated with the liver and adipose tissue. All membrane-localized enzymes are coloured dark green in the image. First, dihydroxyacetone phosphate (or glycerone phosphate) from glycolysis is used by the cytosolic enzyme glycerol-3-phosphate dehydrogenase [NAD(+)] to synthesize sn-glycerol 3-phosphate. Second, the mitochondrial outer membrane enzyme glycerol-3-phosphate acyltransferase esterifies an acyl-group to the sn-1 position of sn-glycerol 3-phosphate to form 1-acyl-sn-glycerol 3-phosphate (lysophosphatidic acid or LPA). The next three steps are localized to the endoplasmic reticulum membrane. The enzyme 1-acyl-sn-glycerol-3-phosphate acyltransferase converts LPA into phosphatidic acid (1,2-diacyl-sn-glycerol 3-phosphate) by esterifying an acyl-group to the sn-2 position of the glycerol backbone. Next, magnesium-dependent phosphatidate phosphatase catalyzes the conversion of phosphatidic acid into diacylglycerol. Last, the enzyme diacylglycerol O-acyltransferase synthesizes triacylglycerol from diacylglycerol and a fatty acyl-CoA.

## Proteins
Glycerol-3-phosphate dehydrogenase [NAD(+)], cytoplasmic (Gpd1, P13707)

## Metabolites
Anteisoheneicosanoyl-CoA; Coenzyme A; DG(a-21:0/i-14:0/0:0); Dihydroxyacetone phosphate; Glycerol 3-phosphate; Hydrogen Ion; Isotetradecanoyl-CoA; LysoPA(a-21:0/0:0); NAD; NADH; PA(a-21:0/i-14:0); Pentadecanoyl-CoA; Phosphate; TG(a-21:0/i-14:0/15:0); Water

## Reactions among these elements
1. Dihydroxyacetone phosphate + NADH => Glycerol 3-phosphate + NAD; catalysed by Glycerol-3-phosphate dehydrogenase [NAD(+)], cytoplasmic (Gpd1)
2. Anteisoheneicosanoyl-CoA + Glycerol 3-phosphate => Coenzyme A + LysoPA(a-21:0/0:0); catalysed by Glycerol-3-phosphate acyltransferase (Gpam)
3. LysoPA(a-21:0/0:0) + Isotetradecanoyl-CoA => Coenzyme A + PA(a-21:0/i-14:0); catalysed by 1-Acyl-sn-glycerol-3-phosphate acyltransferase (Agpat2)
4. PA(a-21:0/i-14:0) + Water => DG(a-21:0/i-14:0/0:0) + Phosphate; catalysed by Phosphatidate phosphatase (Lpin1)
5. DG(a-21:0/i-14:0/0:0) + Pentadecanoyl-CoA => TG(a-21:0/i-14:0/15:0) + Coenzyme A; catalysed by Diacylglycerol O-acyltransferase

Pathway: De Novo Triacylglycerol Biosynthesis TG(a-21:0/i-14:0/15:0) (PW148162)